2,3-dihydroxybenzoate biosynthesis in an organism or community that the file does not name
Subsystem of output_pathwaytools_CFT073 (PaulineGHG/aucomana), a genome-scale metabolic model of an organism or community that the file does not name. It holds 3 reactions and 4 genes.

1. Menaquinone-specific isochorismate synthase
   chorismate <=> isochorismate  (cytosol)
   Genes: (c0680) or (c2809)

2. Isochorismatase
   H2O + isochorismate => pyruvate + (2S,3S)-2,3-dihydroxy-2,3-dihydrobenzoate  (cytosol)
   Genes: c0682

3. 2,3-dihydro-2,3-dihydroxybenzoate dehydrogenase
   (2S,3S)-2,3-dihydroxy-2,3-dihydrobenzoate + NAD+ => 2,3-dihydroxybenzoate + NADH + H+  (cytosol)
   Genes: c0683